One subsystem of 1127699.140 (emmamglass/ProbioticsAndWomensHealth), a genome-scale metabolic model of Hoylesella saccharolytica F0055: 3 reactions and 1 gene.
The model file names no subsystems; reactions are grouped by the subsystem or pathway that their identifiers have in BiGG, VMH, KEGG or MetaCyc, so a group may be only a fragment of its pathway.

1. (-)-Limonene,NADPH:oxygen oxidoreductase (6-hydroxylating), EC 1.14.13.48
   Limonene + NADPH + O2 + H+ -> (-)-trans-Carveol + H2O + NADP  (cytosol)
   Genes: ag:AAC25032

2. Carveol Dehydrogenase, EC 1.1.1.243
   NADP + (-)-trans-Carveol <-> Carvol + NADPH + H+  (cytosol)
   Genes: ag:AAC25032

3. (-)-Limonene,NADPH:oxygen oxidoreductase (7-hydroxylating), EC 1.14.13.49
   NADPH + O2 + H+ + Limonene -> Perillyl alcohol + H2O + NADP  (cytosol)
   Genes: ag:AAC25032

Subsystem: Monoterpenoid biosynthesis